One subsystem of Lactobacillus casei strain HZ-1 (Tjmoutinho/Lactobacillus), a genome-scale metabolic model of Lacticaseibacillus casei: 9 reactions and 10 genes.
The model file names no subsystems; reactions are grouped by the subsystem or pathway that their identifiers have in BiGG, VMH, KEGG or MetaCyc, so a group may be only a fragment of its pathway.

1. ATP:(R)-mevalonate 5-phosphotransferase, EC 2.7.1.36
   ATP + Mevalonic acid <=> ADP + H+ + 5-phosphomevalonate  (cytosol)
   Genes: 1582__SBML_DOTYSBML_DOT__peg_._2246

2. ATP:(R)-5-phosphomevalonate phosphotransferase, EC 2.7.4.2
   ATP + H+ + 5-phosphomevalonate <=> ADP + 5-diphosphomevalonate  (cytosol)
   Genes: 1582__SBML_DOTYSBML_DOT__peg_._1016

3. ATP:(R)-5-diphosphomevalonate carboxy-lyase (adding ATP; isopentenyl-diphosphate-forming), EC 4.1.1.33
   ATP + 5-diphosphomevalonate => ADP + Phosphate + CO2 + Isopentenyldiphosphate  (cytosol)
   Genes: 1582__SBML_DOTYSBML_DOT__peg_._2247

4. trans,trans-Farnesyl-diphosphate:isopentenyl-diphosphate farnesyltranstransferase, EC 2.5.1.29
   Isopentenyldiphosphate + Farnesyldiphosphate => PPi + H+ + Geranylgeranyl diphosphate  (cytosol)
   Genes: (1582__SBML_DOTYSBML_DOT__peg_._1233 or 1582__SBML_DOTYSBML_DOT__peg_._670) or 1582__SBML_DOTYSBML_DOT__peg_._1232

5. Isopentenyl-diphosphate delta3-delta2-isomerase, EC 5.3.3.2
   Isopentenyldiphosphate <=> DMAPP  (cytosol)
   Genes: 1582__SBML_DOTYSBML_DOT__peg_._2248

6. Dimethylallyl-diphosphate:isopentenyl-diphosphate, EC 2.5.1.1
   Isopentenyldiphosphate + DMAPP => PPi + H+ + Geranyldiphosphate  (cytosol)
   Genes: 1582__SBML_DOTYSBML_DOT__peg_._1587

7. Geranyl-diphosphate:isopentenyl-diphosphate geranyltrans-transferase, EC 2.5.1.10
   Isopentenyldiphosphate + Geranyldiphosphate => PPi + H+ + Farnesyldiphosphate  (cytosol)
   Genes: 1582__SBML_DOTYSBML_DOT__peg_._1587 or 1582__SBML_DOTYSBML_DOT__peg_._1587

8. Undecaprenyl diphosphate synthase, EC 2.5.1.31
   8 Isopentenyldiphosphate + Farnesyldiphosphate <=> 8 PPi + 8 H+ + Bactoprenyl diphosphate  (cytosol)
   Genes: 1582__SBML_DOTYSBML_DOT__peg_._1531

9. (R)-Mevalonate:NAD+ oxidoreductase (CoA-acetylating), EC 1.1.1.88
   2 NAD + CoA + Mevalonic acid <=> 2 NADH + 2 H+ + HMG-CoA  (cytosol)
   Genes: 1582__SBML_DOTYSBML_DOT__peg_._107

Subsystem: Terpenoid backbone biosynthesis